One subsystem of EMBL GEMs endosymbiont of Bathymodiolus septemdierum str Myojin knoll Myojin Knoll, a genome-scale metabolic model of endosymbiont of Bathymodiolus septemdierum str Myojin knoll Myojin Knoll: 15 reactions and 16 genes.
The model file names no subsystems; reactions are grouped by the subsystem or pathway that their identifiers have in BiGG, VMH, KEGG or MetaCyc, so a group may be only a fragment of its pathway.

1. Acetylornithine transaminase, EC 2.6.1.11
   N2-Acetyl-L-ornithine + 2-Oxoglutarate <-> N-Acetyl-L-glutamate 5-semialdehyde + L-Glutamate  (cytosol)
   Genes: WP_066044431.1

2. N-acetyl-g-glutamyl-phosphate reductase, EC 1.2.1.38
   N-Acetyl-L-glutamate 5-semialdehyde + NADP+ + Phosphate <-> N-Acetyl-L-glutamyl 5-phosphate + H+ + NADPH  (cytosol)
   Genes: WP_066045765.1

3. N-acetylglutamate synthase, EC 2.3.1.1
   Acetyl-CoA + L-Glutamate -> N-Acetyl-L-glutamate + CoA + H+  (cytosol)
   Genes: WP_066044696.1 or WP_066044878.1

4. Acetylglutamate kinase, EC 2.7.2.8
   N-Acetyl-L-glutamate + ATP -> N-Acetyl-L-glutamyl 5-phosphate + ADP  (cytosol)
   Genes: WP_066043212.1

5. Glutamate 5-kinase, EC 2.7.2.11
   ATP + L-Glutamate -> ADP + L-Glutamate 5-phosphate  (cytosol)
   Genes: WP_066044301.1

6. Glutamate-5-semialdehyde dehydrogenase, EC 1.2.1.41
   L-Glutamate 5-phosphate + H+ + NADPH -> L-Glutamate 5-semialdehyde + NADP+ + Phosphate  (cytosol)
   Genes: WP_066045376.1

7. L-glutamate 5-semialdehyde dehydratase (spontaneous)
   L-Glutamate 5-semialdehyde -> 1-Pyrroline-5-carboxylate + H+ + H2O  (cytosol)
   Genes: none (spontaneous)

8. Pyrroline-5-carboxylate reductase, EC 1.5.1.2
   1-Pyrroline-5-carboxylate + 2 H+ + NADPH -> NADP+ + L-Proline  (cytosol)
   Genes: WP_066045402.1

9. Aminopeptidase (pro-gly)
   H2O + L-Prolinylglycine -> Glycine + L-Proline  (cytosol)
   Genes: WP_066043839.1 or WP_083502948.1

10. Carbamoyl-phosphate synthase (glutamine-hydrolysing), EC 6.3.5.5
   2 ATP + L-Glutamine + H2O + Bicarbonate -> 2 ADP + Carbamoyl phosphate + L-Glutamate + 2 H+ + Phosphate  (cytosol)
   Genes: WP_066045274.1 or WP_066045277.1 or (WP_066045274.1 and WP_066045277.1)

11. Ornithine carbamoyltransferase, EC 2.1.3.3
   Carbamoyl phosphate + Ornithine <-> L-Citrulline + H+ + Phosphate  (cytosol)
   Genes: WP_066044430.1

12. Argininosuccinate synthase, EC 6.3.4.5
   L-Aspartate + ATP + L-Citrulline -> AMP + N(omega)-(L-Arginino)succinate + H+ + Diphosphate  (cytosol)
   Genes: WP_066042965.1

13. Argininosuccinate lyase, EC 4.3.2.1
   N(omega)-(L-Arginino)succinate <-> L-Arginine + Fumarate  (cytosol)
   Genes: WP_066045058.1

14. Succinate-semialdehyde dehydrogenase (NAD), EC 1.2.1.24
   H2O + NAD+ + Succinic semialdehyde -> 2 H+ + NADH + Succinate  (cytosol)
   Genes: WP_066043647.1

15. Succinate-semialdehyde dehydrogenase (NADP), EC 1.2.1.79
   H2O + NADP+ + Succinic semialdehyde -> 2 H+ + NADPH + Succinate  (cytosol)
   Genes: WP_066043647.1

Genes: WP_066043212.1, WP_066044696.1, WP_066044878.1, WP_066044431.1, WP_066045765.1, WP_066043839.1, WP_083502948.1, WP_066045058.1, WP_066042965.1, WP_066045274.1, WP_066045277.1, WP_066045376.1, WP_066044301.1, WP_066044430.1, WP_066045402.1, WP_066043647.1

Subsystem: Arginine and proline metabolism